# Butanoate metabolism - Listeria monocytogenes SLCC2378 (serotype 4e)
KEGG pathway lmoo00650
Organism: Listeria monocytogenes SLCC2378 (serotype 4e) (Prokaryotes > Bacteria > Bacilli > Listeria)
Projected from a reference pathway through KEGG orthologs, so not all of it need apply to this organism.
Class: Metabolism > Carbohydrate metabolism

GABA (gamma-Aminobutyrate) shunt (module M00027, partly present)
Step 1: L-Glutamate => 4-Aminobutanoate. L-Glutamate <=> 4-Aminobutanoate + CO2 (R00261, EC 4.1.1.15). Catalysed by glutamate decarboxylase: gadB (LMOSLCC2378_2436), gadG (LMOSLCC2378_2367).
Step 2: 4-Aminobutanoate <=> Succinate semialdehyde. Reaction R01648 or R10178. No gene is listed for this step.
Step 3: Succinate semialdehyde => Succinate. Succinate semialdehyde + NAD+ + H2O <=> Succinate + NADH + H+ (R00713, EC 1.2.1.16). Catalysed by succinate-semialdehyde dehydrogenase / glutarate-semialdehyde dehydrogenase: gabD (LMOSLCC2378_0931). Alternatively: Succinate semialdehyde + NADP+ + H2O <=> Succinate + NADPH + H+ (R00714, EC 1.2.1.16, 1.2.1.79). Catalysed by succinate-semialdehyde dehydrogenase / glutarate-semialdehyde dehydrogenase: gabD.

Further reactions
  Acetyl-CoA <=> Acetoacetyl-CoA. 2 Acetyl-CoA <=> CoA + Acetoacetyl-CoA (R00238, EC 2.3.1.9). Catalysed by acetyl-CoA C-acetyltransferase: LMOSLCC2378_1430.
  Acetoacetyl-CoA + Acetyl-CoA => (S)-3-Hydroxy-3-methylglutaryl-CoA. (S)-3-Hydroxy-3-methylglutaryl-CoA + CoA <=> Acetyl-CoA + H2O + Acetoacetyl-CoA (R01978, EC 2.3.3.10). Catalysed by hydroxymethylglutaryl-CoA synthase: mvaS (LMOSLCC2378_1431).
  Pyruvate => Acetyl-CoA. Acetyl-CoA + Formate <=> CoA + Pyruvate (R00212, EC 2.3.1.54). Catalysed by formate C-acetyltransferase: pflB (LMOSLCC2378_1422), LMOSLCC2378_1940.
  Pyruvate => (S)-2-Acetolactate. (S)-2-Acetolactate + CO2 <=> 2 Pyruvate (R00226, EC 2.2.1.6). Catalysed by acetolactate synthase I/II/III large subunit: ilvB (LMOSLCC2378_2000), alsS (LMOSLCC2378_2022); acetolactate synthase I/III small subunit: ilvN (LMOSLCC2378_2001).
  (S)-2-Acetolactate => (R)-Acetoin. (S)-2-Acetolactate <=> (R)-Acetoin + CO2 (R02948, EC 4.1.1.5). Catalysed by acetolactate decarboxylase: LMOSLCC2378_2008.
  Pyruvate => Acetyl-CoA. 2 Reduced ferredoxin + Acetyl-CoA + CO2 + 2 H+ <=> 2 Oxidized ferredoxin + Pyruvate + CoA (R01196, EC 1.2.7.1). Catalysed by pyruvate-ferredoxin/flavodoxin oxidoreductase: LMOSLCC2378_0843.
  Butanal => Butanoyl-CoA. Butanal + CoA + NAD+ <=> Butanoyl-CoA + NADH + H+ (R01172, EC 1.2.1.10). Catalysed by acetaldehyde dehydrogenase (acetylating): eutE (LMOSLCC2378_1185); acetaldehyde dehydrogenase / alcohol dehydrogenase: adhE (LMOSLCC2378_1652).
  Butanoyl-CoA <=> Butanoylphosphate. Butanoyl-CoA + Orthophosphate <=> CoA + Butanoylphosphate (R01174, EC 2.3.1.19). Catalysed by phosphate butyryltransferase: LMOSLCC2378_1382.
  Butanoic acid <=> Butanoylphosphate. ATP + Butanoic acid <=> ADP + Butanoylphosphate (R01688, EC 2.7.2.7). Catalysed by butyrate kinase: buk (LMOSLCC2378_1383).

Compounds on the reference map, across all species
Pyruvate; Acetyl-CoA; L-Glutamate; 2-Oxoglutarate; Succinate; Succinyl-CoA; Fumarate; Methanol; Butanoyl-CoA; Acetoacetate; Acetone; Succinate semialdehyde; Butanoic acid; Acetoacetyl-CoA; 4-Aminobutanoate; (S)-3-Hydroxy-3-methylglutaryl-CoA; (R)-Malate; Diacetyl; (R)-Acetoin; Crotonoyl-CoA; 4-Hydroxybutanoic acid; (R)-3-Hydroxybutanoate; (S)-3-Hydroxybutanoyl-CoA; Maleic acid; Butanal; (S)-Acetoin; Propan-2-ol; Vinylacetyl-CoA; Glutaconyl-1-CoA; Butanoylphosphate; 2-Hydroxyglutarate; (R,R)-Butane-2,3-diol; (S,S)-Butane-2,3-diol; 2-Hydroxyglutaryl-CoA; (R)-3-Hydroxybutanoyl-CoA; (R)-3-((R)-3-Hydroxybutanoyloxy)butanoate; (S)-2-Acetolactate; 1-Butanol; Poly-beta-hydroxybutyrate; 3-Butynoate; 3-Butyn-1-al; 3-Butyn-1-ol; 4-Hydroxybutyryl-CoA; Methyl acetate; meso-2,3-Butanediol; Propane; Butane

Related pathways
  Glycolysis / Gluconeogenesis; Citrate cycle (TCA cycle); Alanine, aspartate and glutamate metabolism; Arginine and proline metabolism; Pyruvate metabolism; Vitamin B6 metabolism
